folate transformations I in an organism or community that the file does not name
Subsystem of Mergem of  translated to metanetx (mergem v1.1.0) (natJimenez/eukaryo_methods), a genome-scale metabolic model of an organism or community that the file does not name. It holds 8 reactions and 11 genes.

reaction | equation | compartment | EC | gene rule | PMID
5-formyltetrahydrofolate cyclo-ligase | a (6S)-5-formyltetrahydrofolate + ATP -> a 5,10-methenyltetrahydrofolate + ADP + phosphate | cytosol | - | gp_EGV__NINE____FOUR____FIVE____ZERO____ZERO______FOUR____SIX______ONE__ | -
methenyltetrahydrofolate cyclohydrolase | a 5,10-methenyltetrahydrofolate + H2O <-> a 10-formyltetrahydrofolate + H+ | cytosol | - | gp_EGW__ZERO____NINE____NINE____SIX____TWO______FOUR____SIX______ONE__ or gp_EGW__ONE____ZERO____NINE____FIVE____ONE______FOUR____SIX______ONE__ or gp_EGV__NINE____TWO____ONE____EIGHT____NINE______FOUR____SIX______ONE__ or gp_EGV__NINE____FIVE____NINE____THREE____SIX______FOUR____SIX______ONE__ or gp_EGW__ZERO____ONE____ZERO____ZERO____THREE______FOUR____SIX______ONE__ or gp_EGV__NINE____NINE____SEVEN____SIX____FIVE______FOUR____SIX______ONE__ | -
formate:tetrahydropteroylpolyglutamate ligase | a tetrahydrofolate + ATP + formate <-> a 10-formyltetrahydrofolate + ADP + phosphate | cytosol | - | gp_EGV__NINE____FIVE____NINE____THREE____SIX______FOUR____SIX______ONE__ or gp_EGV__NINE____NINE____SEVEN____SIX____FIVE______FOUR____SIX______ONE__ | -
methylenetetrahydrofolate dehydrogenase | a 5,10-methylenetetrahydrofolate + NADP+ <-> a 5,10-methenyltetrahydrofolate + NADPH | cytosol | - | gp_EGW__ZERO____NINE____NINE____SIX____TWO______FOUR____SIX______ONE__ or gp_EGW__ONE____ZERO____NINE____FIVE____ONE______FOUR____SIX______ONE__ or gp_EGV__NINE____FIVE____NINE____THREE____SIX______FOUR____SIX______ONE__ or gp_EGW__ZERO____ONE____ZERO____ZERO____THREE______FOUR____SIX______ONE__ or gp_EGV__NINE____NINE____SEVEN____SIX____FIVE______FOUR____SIX______ONE__ | -
methylenetetrahydrofolate dehydrogenase | a 5,10-methylenetetrahydrofolate + NAD+ -> a 5,10-methenyltetrahydrofolate + NADH | cytosol | - | gp_EGW__ZERO____NINE____NINE____SIX____TWO______FOUR____SIX______ONE__ or gp_EGW__ONE____ZERO____NINE____FIVE____ONE______FOUR____SIX______ONE__ or gp_EGV__NINE____TWO____ONE____EIGHT____NINE______FOUR____SIX______ONE__ or gp_EGV__NINE____FIVE____NINE____THREE____SIX______FOUR____SIX______ONE__ or gp_EGW__ZERO____ONE____ZERO____ZERO____THREE______FOUR____SIX______ONE__ or gp_EGV__NINE____NINE____SEVEN____SIX____FIVE______FOUR____SIX______ONE__ | -
1.5.1.20-RXN | a 5,10-methylenetetrahydrofolate + H+ + NADH -> a 5-methyltetrahydrofolate + NAD+ | cytosol | - | gp_EGW__ONE____TWO____NINE____FOUR____ONE______FOUR____SIX______ONE__ | -
cobalamin-dependent methionine synthase | L-homocysteine + a 5-methyltetrahydrofolate -> L-methionine + a tetrahydrofolate | cytosol | - | gp_EGW__ZERO____ONE____NINE____ZERO____SIX______FOUR____SIX______ONE__ | -
5,10-methylenetetrahydrofolate:glycine hydroxymethyltransferase | L-serine + a tetrahydrofolate <-> glycine + a 5,10-methylenetetrahydrofolate + H2O | cytosol | - | gp_EGW__ZERO____TWO____TWO____SIX____SEVEN______FOUR____SIX______ONE__ or gp_EGW__ZERO____ONE____TWO____SEVEN____NINE______FOUR____SIX______ONE__ | -

Genes: gp_EGW__ZERO____NINE____NINE____SIX____TWO______FOUR____SIX______ONE__, gp_EGW__ONE____ZERO____NINE____FIVE____ONE______FOUR____SIX______ONE__, gp_EGV__NINE____TWO____ONE____EIGHT____NINE______FOUR____SIX______ONE__, gp_EGV__NINE____FIVE____NINE____THREE____SIX______FOUR____SIX______ONE__, gp_EGW__ZERO____ONE____ZERO____ZERO____THREE______FOUR____SIX______ONE__, gp_EGV__NINE____NINE____SEVEN____SIX____FIVE______FOUR____SIX______ONE__, gp_EGW__ONE____TWO____NINE____FOUR____ONE______FOUR____SIX______ONE__, gp_EGV__NINE____FOUR____FIVE____ZERO____ZERO______FOUR____SIX______ONE__, gp_EGW__ZERO____TWO____TWO____SIX____SEVEN______FOUR____SIX______ONE__, gp_EGW__ZERO____ONE____TWO____SEVEN____NINE______FOUR____SIX______ONE__, gp_EGW__ZERO____ONE____NINE____ZERO____SIX______FOUR____SIX______ONE__